Triacylglycerol Degradation TG(18:3(9Z,12Z,15Z)/18:3(9Z,12Z,15Z)/18:3(9Z,12Z,15Z)) (SMP0013407, PW014271)

Organism: Arabidopsis thaliana
Category: Metabolite Pathway / Metabolic

Summary:
In higher plants, the primary seed storage reserve is triacylglycerol rather than carbohydrates. Thus, triacylglycerol degradation is an important pathway from which plants obtain energy for growth. First, triacylglycerol lipase, an enzyme localized to the oil body (storage vacuole) membrane, catalyzes the conversion of a triglyceride into a 1,2-diglyceride. Second, the predicted enzyme diglyceride lipase (coloured orange in the image) is theorized to catalyze the conversion of a 1,2-diglyceride iinto a 2-acylglycerol. Third, a 2-acylglycerol is spontaneously converted into a 1-monoglyceride. Fourth, acylhydrolase catalyzes the conversion of a 1-monoglyceride into glycerol. Fifth, glycerol kinase catalyzes the conversion of glycerol into glycerol 3-phosphate. Sixth, glycerol-3-phosphate dehydrogenase (coloured dark green in the image), localized to the mitochondrial inner membrane, catalyzes the conversion of glycerol 3-phosphate into glycerone phosphate.

Reactions:
1. Water + TG(18:3(9Z,12Z,15Z)/18:3(9Z,12Z,15Z)/18:3(9Z,12Z,15Z)) => Alpha-Linolenic acid + Hydrogen Ion + DG(18:3(9Z,12Z,15Z)/18:3(9Z,12Z,15Z)/0:0); catalysed by triacylglycerol lipase (SDP1); EC 3.1.1.3
2. Water + DG(18:3(9Z,12Z,15Z)/18:3(9Z,12Z,15Z)/0:0) => Alpha-Linolenic acid + MG(0:0/18:3(9Z,12Z,15Z)/0:0) + Hydrogen Ion; catalysed by diglyceride lipase (?); EC 3.1.1.34/3.1.1.79
3. MG(0:0/18:3(9Z,12Z,15Z)/0:0) => MG(18:3(9Z,12Z,15Z)/0:0/0:0); spontaneous
4. Water + MG(18:3(9Z,12Z,15Z)/0:0/0:0) => Glycerol + Alpha-Linolenic acid + Hydrogen Ion; catalysed by acylhydrolase (DSEL); EC 3.1.1.23
5. Glycerol + Adenosine triphosphate <=> Adenosine diphosphate + Hydrogen Ion + Glycerol 3-phosphate; catalysed by glycerol kinase (NHO1); EC 2.7.1.30
6. Transport: Glycerol 3-phosphate [Cytosol] => Glycerol 3-phosphate [Mitochondrial Inner Membrane]; transporter: glycerol 3-phosphate transporter (?)
7. Glycerol 3-phosphate + an electron-transfer quinone => Glycerone phosphate + electron-transfer quinol; catalysed by glycerol-3-phosphate dehydrogenase (SDP6); EC 1.1.5.3

Linked pathways:
diacylglycerol and triacylglycerol biosynthesis via TG(18:3(9Z,12Z,15Z)/18:3(9Z,12Z,15Z)/18:3(9Z,12Z,15Z))

Proteins:
glycerol kinase (NHO1, Q9M8L4); acylhydrolase (DSEL, O49523); glycerol 3-phosphate transporter (?, Z0Z000); glycerol-3-phosphate dehydrogenase (SDP6, Q9SS48); diglyceride lipase (?, Z0Z000); triacylglycerol lipase (SDP1, Q9LZA6)

Metabolites:
Adenosine diphosphate; Adenosine triphosphate; Alpha-Linolenic acid; DG(18:3(9Z,12Z,15Z)/18:3(9Z,12Z,15Z)/0:0); Glycerol; Glycerol 3-phosphate; Glycerone phosphate; Hydrogen Ion; MG(0:0/18:3(9Z,12Z,15Z)/0:0); MG(18:3(9Z,12Z,15Z)/0:0/0:0); TG(18:3(9Z,12Z,15Z)/18:3(9Z,12Z,15Z)/18:3(9Z,12Z,15Z)); Water; an electron-transfer quinone; electron-transfer quinol

References:
PMID 22303259, PMID 21477884, PMID 14756771, PMID 12586344, PMID 11130712, PMID 27862469, PMID 11130713